One subsystem of SRR9205944.asm1 (Gibbons-Lab/2021_microbiome_course_data), a genome-scale metabolic model of an organism or community that the file does not name: 95 reactions and 3 genes.
The model file names no subsystems; reactions are grouped by the subsystem or pathway that their identifiers have in BiGG, VMH, KEGG or MetaCyc, so a group may be only a fragment of its pathway.

1. 3 Hydroxyacyl ACPCoA Transacylase
   (R)-3-Hydroxyoctanoyl-[acyl-carrier protein] + Coenzyme A <-> Acyl carrier protein + (R)-Hydroxyoctanoyl-CoA  (cytosol)
   MetaNetX MNXR94875

2. 3 hydroxyacyl Coa dehydratase   3R  3 hydroxyoctanoyl CoA
   (R)-Hydroxyoctanoyl-CoA <-> H2O + Trans-Oct-2-enoyl-CoA  (cytosol)
   Genes: k141_9_165

3. R hydroxy acyl CoA thioesterase  C80
   (R)-Hydroxyoctanoyl-CoA + H2O -> 3 hydroxyoctanoic acid + Coenzyme A + H+  (cytosol)

4. R 3 Hydroxyacid Acyl CoA Synthetase  C80
   3 hydroxyoctanoic acid + ATP + Coenzyme A -> (R)-Hydroxyoctanoyl-CoA + AMP + Diphosphate  (cytosol)
   Genes: k141_89_23

5. 3R  3 Hydroxyacyl CoANADP oxidoreductase, EC 1.1.1.36
   3-Oxooctanoyl-CoA + H+ + Nicotinamide adenine dinucleotide phosphate - reduced <-> (R)-Hydroxyoctanoyl-CoA + Nicotinamide adenine dinucleotide phosphate  (cytosol)
   Genes: k141_57_36
   MetaNetX MNXR104024

6. R 3 Hydroxyacid Acyl CoA Synthetase  C40
   ATP + (R)-3-Hydroxybutanoate + Coenzyme A -> (R)-3-Hydroxybutyryl-CoA + AMP + Diphosphate  (cytosol)
   Genes: k141_89_23

7. 3R  3 Hydroxyacyl CoANADP oxidoreductase, EC 1.1.1.36
   3-Oxodecanoyl-CoA + H+ + Nicotinamide adenine dinucleotide phosphate - reduced <-> (R)-Hydroxydecanoyl-CoA + Nicotinamide adenine dinucleotide phosphate  (cytosol)
   Genes: k141_57_36
   MetaNetX MNXR104020

8. 3 hydroxyacyl Coa dehydratase   3R  3 hydroxydecanoyl CoA
   (R)-Hydroxydecanoyl-CoA <-> Trans-Dec-2-enoyl-CoA + H2O  (cytosol)
   Genes: k141_9_165

9. R hydroxy acyl CoA thioesterase  C100
   (R)-Hydroxydecanoyl-CoA + H2O -> 3 hydroxydecanoic acid + Coenzyme A + H+  (cytosol)

10. R 3 Hydroxyacid Acyl CoA Synthetase  C100
   3 hydroxydecanoic acid + ATP + Coenzyme A -> (R)-Hydroxydecanoyl-CoA + AMP + Diphosphate  (cytosol)
   Genes: k141_89_23

11. 3R  3 Hydroxyacyl CoANADP oxidoreductase
   3 oxo 4Z decenoyl CoA + H+ + Nicotinamide adenine dinucleotide phosphate - reduced <-> 3 Hydroxy 4Z decenoyl CoA + Nicotinamide adenine dinucleotide phosphate  (cytosol)
   Genes: k141_57_36

12. 3 hydroxyacyl Coa dehydratase   R  3 hydroxy  4Z  decenyl CoA
   3 Hydroxy 4Z decenoyl CoA <-> 2 trans 4 cis decadienoyl CoA + H2O  (cytosol)
   Genes: k141_9_165

13. R hydroxy phenyl acyl CoA thioesterase  C101
   3 Hydroxy 4Z decenoyl CoA + H2O -> 3 Hydroxy 4Z decenic acid + Coenzyme A + H+  (cytosol)

14. R 3 Hydroxyacid Acyl CoA Synthetase  C101
   3 Hydroxy 4Z decenic acid + ATP + Coenzyme A -> 3 Hydroxy 4Z decenoyl CoA + AMP + Diphosphate  (cytosol)
   Genes: k141_89_23

15. R  Hydroxyacyl CoANADP oxidoreductase
   3-Oxododecanoyl-CoA + H+ + Nicotinamide adenine dinucleotide phosphate - reduced <-> (R)-3-Hydroxydodecanoyl-CoA + Nicotinamide adenine dinucleotide phosphate  (cytosol)
   Genes: k141_57_36
   Rhea 45848, 45849; MetaNetX MNXR104021

16. 3 hydroxyacyl Coa dehydratase   3R  3 hydroxydodecanoyl CoA
   (R)-3-Hydroxydodecanoyl-CoA <-> Trans-Dodec-2-enoyl-CoA + H2O  (cytosol)
   Genes: k141_9_165

17. R hydroxy acyl CoA thioesterase  C120
   (R)-3-Hydroxydodecanoyl-CoA + H2O -> 3 Hydroxydodecanoic acid + Coenzyme A + H+  (cytosol)

18. R 3 Hydroxyacid Acyl CoA Synthetase  C120
   3 Hydroxydodecanoic acid + ATP + Coenzyme A -> (R)-3-Hydroxydodecanoyl-CoA + AMP + Diphosphate  (cytosol)
   Genes: k141_89_23

19. R  Hydroxyacyl CoANADP oxidoreductase
   3 oxo 5Z dodedecenyl CoA + H+ + Nicotinamide adenine dinucleotide phosphate - reduced <-> (R)-Hydroxydodecanoyl-5-en-CoA + Nicotinamide adenine dinucleotide phosphate  (cytosol)
   Genes: k141_57_36

20. 3 hydroxyacyl Coa dehydratase   3R  3 hydroxy  5Z  dodedecenyl CoA
   (R)-Hydroxydodecanoyl-5-en-CoA <-> Trans cis dodedeca 2 5 dienoyl CoA + H2O  (cytosol)
   Genes: k141_9_165

21. R hydroxy acyl CoA thioesterase  C121
   (R)-Hydroxydodecanoyl-5-en-CoA + H2O -> 3 Hydroxydodecanoic 5 en acid + Coenzyme A + H+  (cytosol)

22. R 3 Hydroxyacid Acyl CoA Synthetase  C121
   3 Hydroxydodecanoic 5 en acid + ATP + Coenzyme A -> (R)-Hydroxydodecanoyl-5-en-CoA + AMP + Diphosphate  (cytosol)
   Genes: k141_89_23

23. R  Hydroxyacyl CoANADP oxidoreductase
   3 oxo 6Z dodedecenyl CoA + H+ + Nicotinamide adenine dinucleotide phosphate - reduced <-> 3 hydroxy 6Z dodedecenyl CoA + Nicotinamide adenine dinucleotide phosphate  (cytosol)
   Genes: k141_57_36

24. 3 hydroxyacyl Coa dehydratase   R  3 hydroxy  6Z  dodedecenyl CoA
   3 hydroxy 6Z dodedecenyl CoA <-> Trans cis dodedec 2 6 dienoyl CoA + H2O  (cytosol)
   Genes: k141_9_165

25. R hydroxy acyl CoA thioesterase  C121d6
   3 hydroxy 6Z dodedecenyl CoA + H2O -> 3 Hydroxydodecanoic 6 en acid + Coenzyme A + H+  (cytosol)

26. R 3 Hydroxyacid Acyl CoA Synthetase  C121d6
   3 Hydroxydodecanoic 6 en acid + ATP + Coenzyme A -> 3 hydroxy 6Z dodedecenyl CoA + AMP + Diphosphate  (cytosol)
   Genes: k141_89_23

27. 3R  3 Hydroxyacyl CoANADP oxidoreductase, EC 1.1.1.36
   3-Oxotetradecanoyl-CoA + H+ + Nicotinamide adenine dinucleotide phosphate - reduced <-> (R)-3-hydroxytetradecanoyl-coa + Nicotinamide adenine dinucleotide phosphate  (cytosol)
   Genes: k141_57_36
   MetaNetX MNXR104022

28. 3 hydroxyacyl Coa dehydratase   3R  3 hydroxytetradecanoyl CoA
   (R)-3-hydroxytetradecanoyl-coa <-> H2O + Trans-Tetradec-2-enoyl-CoA  (cytosol)
   Genes: k141_9_165

29. R hydroxy acyl CoA thioesterase  C140
   (R)-3-hydroxytetradecanoyl-coa + H2O -> 3 Hydroxytetradecanoic acid + Coenzyme A + H+  (cytosol)

30. R 3 Hydroxyacid Acyl CoA Synthetase  C140
   3 Hydroxytetradecanoic acid + ATP + Coenzyme A -> (R)-3-hydroxytetradecanoyl-coa + AMP + Diphosphate  (cytosol)
   Genes: k141_89_23

31. R  Hydroxyacyl CoANADP oxidoreductase
   3 oxo 5Z tetradecenyl CoA + H+ + Nicotinamide adenine dinucleotide phosphate - reduced <-> 3 hydroxy 5Z tetradecenyl CoA + Nicotinamide adenine dinucleotide phosphate  (cytosol)
   Genes: k141_57_36

32. 3 hydroxyacyl Coa dehydratase   3R  3 hydroxy  5Z  tetradecenyl CoA
   3 hydroxy 5Z tetradecenyl CoA <-> H2O + Trans cis tetradeca 2 5 dienoyl CoA  (cytosol)
   Genes: k141_9_165

33. R hydroxy acyl CoA thioesterase  C141
   3 hydroxy 5Z tetradecenyl CoA + H2O -> 3 hydroxy 5Z tetradecenic acid + Coenzyme A + H+  (cytosol)

34. R 3 Hydroxyacid Acyl CoA Synthetase  C141
   3 hydroxy 5Z tetradecenic acid + ATP + Coenzyme A -> 3 hydroxy 5Z tetradecenyl CoA + AMP + Diphosphate  (cytosol)
   Genes: k141_89_23

35. R  Hydroxyacyl CoANADP oxidoreductase
   3 oxo 7Z tetradecenyl CoA + H+ + Nicotinamide adenine dinucleotide phosphate - reduced <-> (R)-3-hydroxy-cis-myristol-7-eoyl-CoA + Nicotinamide adenine dinucleotide phosphate  (cytosol)
   Genes: k141_57_36

36. 3 hydroxyacyl Coa dehydratase   3R  3 hydroxy  7Z  tetradecenyl CoA
   (R)-3-hydroxy-cis-myristol-7-eoyl-CoA <-> H2O + Trans cis tetradeca 2 7 dienoyl CoA  (cytosol)
   Genes: k141_9_165

37. R hydroxy acyl CoA thioesterase  C141
   (R)-3-hydroxy-cis-myristol-7-eoyl-CoA + H2O -> 3 hydroxy cis myristol 7 en + Coenzyme A + H+  (cytosol)

38. R 3 Hydroxyacid Acyl CoA Synthetase  C141
   3 hydroxy cis myristol 7 en + ATP + Coenzyme A -> (R)-3-hydroxy-cis-myristol-7-eoyl-CoA + AMP + Diphosphate  (cytosol)
   Genes: k141_89_23

39. R  Hydroxyacyl CoANADP oxidoreductase
   3 oxo 5Z 8Z tetradec dienyl CoA + H+ + Nicotinamide adenine dinucleotide phosphate - reduced <-> 3 hydroxy 5Z 8Z tetradecedienyl CoA + Nicotinamide adenine dinucleotide phosphate  (cytosol)
   Genes: k141_57_36

40. 3 hydroxyacyl Coa dehydratase   3R  3 hydroxy 5Z 8Z  tetradecedienyl CoA
   3 hydroxy 5Z 8Z tetradecedienyl CoA <-> H2O + Trans cis cis tetradec 2 5 8 trienoyl CoA  (cytosol)
   Genes: k141_9_165

41. R hydroxy acyl CoA thioesterase  C142
   3 hydroxy 5Z 8Z tetradecedienyl CoA + H2O -> 3 hydroxy 5Z 8Z tetradecedienic acid + Coenzyme A + H+  (cytosol)

42. R 3 Hydroxyacid Acyl CoA Synthetase  C142
   3 hydroxy 5Z 8Z tetradecedienic acid + ATP + Coenzyme A -> 3 hydroxy 5Z 8Z tetradecedienyl CoA + AMP + Diphosphate  (cytosol)
   Genes: k141_89_23

43. 3R  3 Hydroxyacyl CoANADP oxidoreductase, EC 1.1.1.36
   3-Oxohexanoyl-CoA + H+ + Nicotinamide adenine dinucleotide phosphate - reduced <-> (R)-Hydroxyhexanoyl-CoA + Nicotinamide adenine dinucleotide phosphate  (cytosol)
   Genes: k141_57_36
   MetaNetX MNXR104023

44. 3 hydroxyacyl Coa dehydratase   3R  3 hydroxyhexanoyl CoA
   (R)-Hydroxyhexanoyl-CoA <-> H2O + Trans-Hex-2-enoyl-CoA  (cytosol)
   Genes: k141_9_165

45. R hydroxy acyl CoA thioesterase  C60
   (R)-Hydroxyhexanoyl-CoA + H2O -> 3 hydroxyhexanoic acid + Coenzyme A + H+  (cytosol)

46. R 3 Hydroxyacid Acyl CoA Synthetase  C60
   3 hydroxyhexanoic acid + ATP + Coenzyme A -> (R)-Hydroxyhexanoyl-CoA + AMP + Diphosphate  (cytosol)
   Genes: k141_89_23

47. 3R  3 Hydroxyacyl CoANADP oxidoreductase
   3 oxoheptanoyl CoA + H+ + Nicotinamide adenine dinucleotide phosphate - reduced <-> 3 Hydroxyheptanoyl CoA + Nicotinamide adenine dinucleotide phosphate  (cytosol)
   Genes: k141_57_36

48. 3 hydroxyacyl Coa dehydratase   3R  3 hydroxyheptanoyl CoA
   3 Hydroxyheptanoyl CoA <-> H2O + Hep 2 enoyl CoA  (cytosol)
   Genes: k141_9_165

49. R hydroxy acyl CoA thioesterase  C70
   3 Hydroxyheptanoyl CoA + H2O -> 3 hydroxyheptanoic acid + Coenzyme A + H+  (cytosol)

50. R 3 Hydroxyacid Acyl CoA Synthetase  C70
   3 hydroxyheptanoic acid + ATP + Coenzyme A -> 3 Hydroxyheptanoyl CoA + AMP + Diphosphate  (cytosol)
   Genes: k141_89_23

51. 3R  3 Hydroxyacyl CoANADP oxidoreductase
   3 Oxononanoyl CoA + H+ + Nicotinamide adenine dinucleotide phosphate - reduced <-> 3 Hydroxynonanoyl CoA + Nicotinamide adenine dinucleotide phosphate  (cytosol)
   Genes: k141_57_36

52. 3 hydroxyacyl Coa dehydratase   3R  3 hydroxynonanoyl CoA
   3 Hydroxynonanoyl CoA <-> H2O + Nona 2 enoyl CoA  (cytosol)
   Genes: k141_9_165

53. R hydroxy acyl CoA thioesterase  C90
   3 Hydroxynonanoyl CoA + H2O -> 3 hydroxynonanoic acid + Coenzyme A + H+  (cytosol)

54. R 3 Hydroxyacid Acyl CoA Synthetase  C90
   3 hydroxynonanoic acid + ATP + Coenzyme A -> 3 Hydroxynonanoyl CoA + AMP + Diphosphate  (cytosol)
   Genes: k141_89_23

55. R  Hydroxyacyl CoANADP oxidoreductase
   3 Oxophenyldecanoyl CoA + H+ + Nicotinamide adenine dinucleotide phosphate - reduced <-> 3 Hydroxyphenyldecanoyl CoA + Nicotinamide adenine dinucleotide phosphate  (cytosol)
   Genes: k141_57_36

56. 3 hydroxyacyl Coa dehydratase   3R  3 hydroxyphenyldecanoyl CoA
   3 Hydroxyphenyldecanoyl CoA <-> H2O + Phenyl deca 2 enoyl CoA  (cytosol)
   Genes: k141_9_165

57. R hydroxy phenyl acyl CoA thioesterase  Phenyl C100
   3 Hydroxyphenyldecanoyl CoA + H2O -> 3 Hydroxy 10 phenyldecanoic acid + Coenzyme A + H+  (cytosol)

58. R 3 Hydroxyacid Acyl CoA Synthetase  Phenyl C100
   3 Hydroxy 10 phenyldecanoic acid + ATP + Coenzyme A -> 3 Hydroxyphenyldecanoyl CoA + AMP + Diphosphate  (cytosol)
   Genes: k141_89_23

59. R  Hydroxyacyl CoANADP oxidoreductase
   3 Oxophenylbutanoyl CoA + H+ + Nicotinamide adenine dinucleotide phosphate - reduced <-> 3 Hydroxyphenylbutanoyl CoA + Nicotinamide adenine dinucleotide phosphate  (cytosol)
   Genes: k141_57_36

60. 3 hydroxyacyl Coa dehydratase   3R  3 hydroxyphenylbutanoyl CoA
   3 Hydroxyphenylbutanoyl CoA <-> H2O + 4 Phenyl but 2 enoyl CoA  (cytosol)
   Genes: k141_9_165

61. R hydroxy phenyl acyl CoA thioesterase  Phenyl C40
   3 Hydroxyphenylbutanoyl CoA + H2O -> 3 Hydroxyphenylbutanoic acid + Coenzyme A + H+  (cytosol)

62. R 3 Hydroxyacid Acyl CoA Synthetase  Phenyl C40
   3 Hydroxyphenylbutanoic acid + ATP + Coenzyme A -> 3 Hydroxyphenylbutanoyl CoA + AMP + Diphosphate  (cytosol)
   Genes: k141_89_23

63. R  Hydroxyacyl CoANADP oxidoreductase
   3 Oxophenylpentanoyl CoA + H+ + Nicotinamide adenine dinucleotide phosphate - reduced <-> 3 Hydroxyphenylpentanoyl CoA + Nicotinamide adenine dinucleotide phosphate  (cytosol)
   Genes: k141_57_36

64. 3 hydroxyacyl Coa dehydratase   3R  3 hydroxyphenylpentanoyl CoA
   3 Hydroxyphenylpentanoyl CoA <-> H2O + Phenyl pent 2 enoyl CoA  (cytosol)
   Genes: k141_9_165

65. R hydroxy phenyl acyl CoA thioesterase  Phenyl C50
   3 Hydroxyphenylpentanoyl CoA + H2O -> 3 Hydroxy 5 phenylpentanoic acic + Coenzyme A + H+  (cytosol)

66. R 3 Hydroxyacid Acyl CoA Synthetase  Phenyl C50
   3 Hydroxy 5 phenylpentanoic acic + ATP + Coenzyme A -> 3 Hydroxyphenylpentanoyl CoA + AMP + Diphosphate  (cytosol)
   Genes: k141_89_23

67. R  Hydroxyacyl CoANADP oxidoreductase
   3 Oxophenylhexanoyl CoA + H+ + Nicotinamide adenine dinucleotide phosphate - reduced <-> 3 Hydroxyphenylhexanoyl CoA + Nicotinamide adenine dinucleotide phosphate  (cytosol)
   Genes: k141_57_36

68. 3 hydroxyacyl Coa dehydratase   3R  3 hydroxyphenylhexanoyl CoA
   3 Hydroxyphenylhexanoyl CoA <-> H2O + Phenyl hexa 2 enoyl CoA  (cytosol)
   Genes: k141_9_165

69. R hydroxy phenyl acyl CoA thioesterase  Phenyl C60
   3 Hydroxyphenylhexanoyl CoA + H2O -> 3 Hydroxy 6 phenylhexanoic acid + Coenzyme A + H+  (cytosol)

70. R 3 Hydroxyacid Acyl CoA Synthetase  Phenyl C60
   3 Hydroxy 6 phenylhexanoic acid + ATP + Coenzyme A -> 3 Hydroxyphenylhexanoyl CoA + AMP + Diphosphate  (cytosol)
   Genes: k141_89_23

71. R  Hydroxyacyl CoANADP oxidoreductase
   3 Oxophenylheptanoyl CoA + H+ + Nicotinamide adenine dinucleotide phosphate - reduced <-> 3 Hydroxyphenylheptanoyl CoA + Nicotinamide adenine dinucleotide phosphate  (cytosol)
   Genes: k141_57_36

72. 3 hydroxyacyl Coa dehydratase   3R  3 hydroxyphenylheptanoyl CoA
   3 Hydroxyphenylheptanoyl CoA <-> H2O + Phenyl hepta 2 enoyl CoA  (cytosol)
   Genes: k141_9_165

73. R hydroxy phenyl acyl CoA thioesterase  Phenyl C70
   3 Hydroxyphenylheptanoyl CoA + H2O -> 3 Hydroxy 7 phenylheptanoic acid + Coenzyme A + H+  (cytosol)

74. R 3 Hydroxyacid Acyl CoA Synthetase  Phenyl C70
   3 Hydroxy 7 phenylheptanoic acid + ATP + Coenzyme A -> 3 Hydroxyphenylheptanoyl CoA + AMP + Diphosphate  (cytosol)
   Genes: k141_89_23

75. R  Hydroxyacyl CoANADP oxidoreductase
   3 Oxophenyloctanoyl CoA + H+ + Nicotinamide adenine dinucleotide phosphate - reduced <-> 3 Hydroxyphenyloctanoyl CoA + Nicotinamide adenine dinucleotide phosphate  (cytosol)
   Genes: k141_57_36

76. 3 hydroxyacyl Coa dehydratase   3R  3 hydroxyphenyloctanoyl CoA
   3 Hydroxyphenyloctanoyl CoA <-> H2O + Phenyl octa 2 enoyl CoA  (cytosol)
   Genes: k141_9_165

77. R hydroxy phenyl acyl CoA thioesterase  Phenyl C80
   3 Hydroxyphenyloctanoyl CoA + H2O -> 3 Hydroxy 8 phenyloctanoic acid + Coenzyme A + H+  (cytosol)

78. R 3 Hydroxyacid Acyl CoA Synthetase  Phenyl C80
   3 Hydroxy 8 phenyloctanoic acid + ATP + Coenzyme A -> 3 Hydroxyphenyloctanoyl CoA + AMP + Diphosphate  (cytosol)
   Genes: k141_89_23

79. R  Hydroxyacyl CoANADP oxidoreductase
   3 Oxophenylnonanoyl CoA + H+ + Nicotinamide adenine dinucleotide phosphate - reduced <-> 3 Hydroxyphenylnonanoyl CoA + Nicotinamide adenine dinucleotide phosphate  (cytosol)
   Genes: k141_57_36

80. 3 hydroxyacyl Coa dehydratase   3R  3 hydroxyphenylnonanoyl CoA
   3 Hydroxyphenylnonanoyl CoA <-> H2O + Phenyl nona 2 enoyl CoA  (cytosol)
   Genes: k141_9_165

81. R hydroxy phenyl acyl CoA thioesterase  Phenyl C90
   3 Hydroxyphenylnonanoyl CoA + H2O -> 3 Hydroxy 9 phenylnonanoic acid + Coenzyme A + H+  (cytosol)

82. R 3 Hydroxyacid Acyl CoA Synthetase  Phenyl C90
   3 Hydroxy 9 phenylnonanoic acid + ATP + Coenzyme A -> 3 Hydroxyphenylnonanoyl CoA + AMP + Diphosphate  (cytosol)
   Genes: k141_89_23

83. R  Hydroxyacyl CoANADP oxidoreductase
   3 Oxo 6 acetylthiohexanoyl CoA + H+ + Nicotinamide adenine dinucleotide phosphate - reduced <-> 3 Hydroxy 6 acetylthiohexanoyl CoA + Nicotinamide adenine dinucleotide phosphate  (cytosol)
   Genes: k141_57_36

84. 3 hydroxyacyl Coa dehydratase   3R  3 hydroxy 6 acetylthiohexanoyl CoA
   3 Hydroxy 6 acetylthiohexanoyl CoA <-> 6 acetylthiohex 2 enoyl CoA + H2O  (cytosol)
   Genes: k141_9_165

85. R hydroxy acetylthio acyl CoA thioesterase  Acetylthio C60
   3 Hydroxy 6 acetylthiohexanoyl CoA + H2O -> 3 Hydroxy 6acetylthiohexanoic acid + Coenzyme A + H+  (cytosol)

86. R 3 Hydroxyacid Acyl CoA Synthetase  Acetylthio C60
   3 Hydroxy 6acetylthiohexanoic acid + ATP + Coenzyme A -> 3 Hydroxy 6 acetylthiohexanoyl CoA + AMP + Diphosphate  (cytosol)
   Genes: k141_89_23

87. R 3 Hydroxyacid Acyl CoA Synthetase  C160
   3 Hydroxyhexadecanoic acid + ATP + Coenzyme A -> 3 Hydroxyhexadecanoyl CoA + AMP + Diphosphate  (cytosol)
   Genes: k141_89_23

88. 3 hydroxyacyl Coa dehydratase   3R  3 hydroxyhexadecanoyl CoA
   3 Hydroxyhexadecanoyl CoA <-> H2O + Trans-Hexadec-2-enoyl-CoA  (cytosol)
   Genes: k141_9_165

89. R hydroxy acyl CoA thioesterase  C160
   3 Hydroxyhexadecanoyl CoA + H2O -> 3 Hydroxyhexadecanoic acid + Coenzyme A + H+  (cytosol)

90. R 3 Hydroxyacid Acyl CoA Synthetase  C50
   3 Hydroxypentanoic acid + ATP + Coenzyme A -> 3 Hydroxpypentoyl CoA + AMP + Diphosphate  (cytosol)
   Genes: k141_89_23

91. 3 hydroxyacyl Coa dehydratase   3R  3 hydroxypentanoyl CoA
   3 Hydroxpypentoyl CoA <-> H2O + Pent-2-enoyl-CoA  (cytosol)
   Genes: k141_9_165

92. R hydroxy acyl CoA thioesterase  C50
   3 Hydroxpypentoyl CoA + H2O -> 3 Hydroxypentanoic acid + Coenzyme A + H+  (cytosol)

93. R 3 Hydroxyacid Acyl CoA Synthetase  Acetylthio C40
   3 Hydroxy 4 acetylthiobutanoic acid + ATP + Coenzyme A -> 3 Hydroxy 4 acetylthiobutanyl CoA + AMP + Diphosphate  (cytosol)
   Genes: k141_89_23

94. 3 hydroxyacyl Coa dehydratase   3R  3 hydroxy 4 acetylthiobutanoyl CoA
   3 Hydroxy 4 acetylthiobutanyl CoA <-> 4 acetylthiobut 2 enoyl CoA + H2O  (cytosol)
   Genes: k141_9_165

95. R hydroxy acetylthio acyl CoA thioesterase  Acetylthio C40
   3 Hydroxy 4 acetylthiobutanyl CoA + H2O -> 3 Hydroxy 4 acetylthiobutanoic acid + Coenzyme A + H+  (cytosol)

Subsystem: PHAs Metabolism